Sphingolipid metabolism in Klebsiella pneumoniae UHKPC09
Subsystem of AGORA2 Klebsiella pneumoniae UHKPC09, a genome-scale metabolic model of Klebsiella pneumoniae UHKPC09, version 2.01. It holds 12 reactions and 14 genes.
Reactions are grouped by the subsystem they have in other AGORA2 strains.

1. N-Acetyl-D-galactosaminyl-(N-acetylneuraminyl)-D-galactosyl-D-glucosylceramide Hydrolase
   N-Acetyl-D-galactosaminyl-1,4-beta-N-acetylneuraminyl-2,3-alpha-D- galactosyl-1,4-beta-D-glucosylceramide + H2O ⇌ N-acetylneuraminate + GA2  (cytoplasm)
   Genes: HK31_RS03310 or HK31_RS02455 or HK31_RS17850 or WP_004151964.1 or WP_002912825.1

2. (N-Acetylneuraminyl)-D-galactosyl-D-glucosylceramide hydrolase
   beta-D-Galactosyl-1,4-beta-D-glucosylceramide + N-acetylneuraminate ⇌ alpha-N-acetylneuraminosyl-(2->3)-beta-D-galactosyl-(1->4)-beta-D-glucosylceramide(1-) + H2O  (cytoplasm)
   Genes: HK31_RS17850 or WP_004151964.1 or WP_002912825.1 or HK31_RS03310 or HK31_RS02455

3. beta-D-Galactosyl-1,4-beta-D-glucosylceramide galactohydrolase
   beta-D-Galactosyl-1,4-beta-D-glucosylceramide + H2O ⇌ D-Galactose + D-glucosyl-N-acylsphingosine  (cytoplasm)
   Genes: HK31_RS13675 or WP_002892001.1 or HK31_RS26425 or HK31_RS25615

4. beta-D-Galactosyl-1,4-beta-D-glucosylceramide galactohydrolase
   beta-D-Galactosyl-1,4-beta-D-glucosylceramide + H2O ⇌ beta D-Galactose + D-glucosyl-N-acylsphingosine  (cytoplasm)
   Genes: HK31_RS26425 or WP_002892001.1 or HK31_RS25615 or HK31_RS13675

5. Phosphatidate Phosphatase, EC 3.1.3.4
   ceramide 1-phosphate(2-) + H2O → N-acylsphingosine + phosphate  (cytoplasm)
   Genes: WP_002911505.1

6. Sphingomyelin Synthase (Homo Sapiens)
   N-acylsphingosine + Phosphatidylcholine → diglyceride + sphingomyelin betaine  (cytoplasm)
   Genes: WP_002921035.1
   MetaNetX MNXR104453

7. Sphingomyelin Phosphodiesterase, EC 3.1.4.12
   H2O + sphingomyelin betaine → choline phosphate(1-) + N-acylsphingosine + H+  (cytoplasm)
   Genes: WP_002886704.1 or HK31_RS20455

8. S-Adenosyl-L-Methionine:Phosphodimethylethanolamine N-Methyltransferase, EC 2.1.1.103
   Phosphodimethylethanolamine + S-Adenosyl-L-methionine ⇌ S-Adenosyl-L-homocysteine + choline phosphate(1-)  (cytoplasm)
   Genes: WP_004150429.1
   KEGG R06869; MetaNetX MNXR105386

9. S-Adenosyl-L-Methionine:Methylethanolamine Phosphate N-Methyltransferase, EC 2.1.1.103
   N-methylethanolaminium phosphate(1-) + S-Adenosyl-L-methionine ⇌ Phosphodimethylethanolamine + S-Adenosyl-L-homocysteine + 2 H+  (cytoplasm)
   Genes: WP_004150429.1
   KEGG R06868; MetaNetX MNXR105385

10. Phosphatidate Phosphatase, EC 3.1.3.4
   H2O + sphingosine 1-phosphate(1-) → phosphate + sphingosine(1+)  (cytoplasm)
   Genes: WP_002911505.1

11. Sialidase, Cytosol (Neu2)
   N-acetylneuraminosyl-D-galactosyl-N-acetyl-D-galactosaminyl-(N-acetylneuraminosyl)-D-galactosyl-D-glucosylceramide dianion + H2O → N-acetylneuraminate + ganglioside GM1  (cytoplasm)
   Genes: HK31_RS17850 or WP_002912825.1 or WP_004151964.1 or HK31_RS03310 or HK31_RS02455

12. 3-Sn-Phosphatidate Phosphohydrolase Sphingolipid Metabolism, EC 3.1.3.4
   H2O + (2S,3R)-2-azaniumyl-3-hydroxyoctadecyl phosphate → phosphate + sphinganine(1+)  (cytoplasm)
   Genes: WP_002911505.1